AGORA2 Blautia nov ERR2221370: Plant polysaccharide degradation
Organism: Blautia nov ERR2221370
6 reactions and 13 genes.

1. arabinotriose arabinosidase (ARABASE3e), EC 3.2.1.55
   Arabinotriose + 2 H2O -> 3 L-arabinose  (extracellular space)
   Genes: (ERR2221370.contigs.RAST.CDS.372 or ERR2221370.contigs.RAST.CDS.1799 or ERR2221370.contigs.RAST.CDS.16 or ERR2221370.contigs.RAST.CDS.333) or ERR2221370.contigs.RAST.CDS.1791

2. a-galactosidase (stachyose) (STYSGH), EC 3.2.1.22
   H2O + Stachyose <-> D-Galactose + Raffinose  (cytosol)
   Genes: ERR2221370.contigs.RAST.CDS.710 or ERR2221370.contigs.RAST.CDS.1375 or ERR2221370.contigs.RAST.CDS.1367 or ERR2221370.contigs.RAST.CDS.1369 or ERR2221370.contigs.RAST.CDS.1746

3. Raffinose galactohydrolase (RAFGH), EC 3.2.1.22
   H2O + Raffinose -> D-Galactose + Sucrose  (cytosol)
   Genes: ERR2221370.contigs.RAST.CDS.1375 or ERR2221370.contigs.RAST.CDS.1367 or ERR2221370.contigs.RAST.CDS.710 or ERR2221370.contigs.RAST.CDS.1746 or ERR2221370.contigs.RAST.CDS.1369

4. sucrose hydrolyzing enzyme (SUCR), EC 3.2.1.26
   H2O + Sucrose -> D-Fructose + D-glucose  (cytosol)
   Genes: ERR2221370.contigs.RAST.CDS.2525 or ERR2221370.contigs.RAST.CDS.524

5. raffinose hydrolyzing enzyme (RAFH), EC 3.2.1.26
   H2O + Raffinose -> D-Fructose + Melibiose  (cytosol)
   Genes: ERR2221370.contigs.RAST.CDS.569

6. a-galactosidase (melibiose) (GALS3), EC 3.2.1.22
   H2O + Melibiose -> D-Galactose + D-glucose  (cytosol)
   Genes: ERR2221370.contigs.RAST.CDS.1375 or ERR2221370.contigs.RAST.CDS.1367 or ERR2221370.contigs.RAST.CDS.710 or ERR2221370.contigs.RAST.CDS.1369 or ERR2221370.contigs.RAST.CDS.1746